CoA synthesis in Ruminococcus bicirculans ERR1022350
Subsystem of AGORA2 Ruminococcus bicirculans ERR1022350, a genome-scale metabolic model of Ruminococcus bicirculans ERR1022350, version 2.01. It holds 8 reactions and 6 genes.

1. acyl-carrier protein synthase, EC 2.7.8.7
   apoprotein + CoA => acyl carrier protein + H+ + adenosine 3,5-bismonophosphate(4-)  (cytosol)
   Genes: ERR1022350.contigs.RAST.CDS.2267

2. 2 dehydropantoate 2 reductase, EC 1.1.1.169
   2-Dehydropantoate + H+ + NADPH <=> NADP+ + (R)-Pantoate  (cytosol)
   Genes: ERR1022350.contigs.RAST.CDS.2083

3. Pantothenate Kinase, EC 2.7.1.33
   ATP + (R)-Pantothenate => D-4-Phosphopantothenate + ADP + H+  (cytosol)
   Genes: ERR1022350.contigs.RAST.CDS.764

4. Phosphopantothenate-Cysteine Ligase, EC 6.3.2.-, 6.3.2.5
   D-4-Phosphopantothenate + ATP + L-cysteine => N-((R)-4-Phosphopantothenoyl)-L-cysteine + AMP + H+ + Diphosphate  (cytosol)
   Genes: ERR1022350.contigs.RAST.CDS.2311

5. Phosphopantothenoylcysteine Decarboxylase, EC 4.1.1.36
   N-((R)-4-Phosphopantothenoyl)-L-cysteine + H+ => CO2 + Pantetheine 4-phosphate  (cytosol)
   Genes: ERR1022350.contigs.RAST.CDS.2311 and ERR1022350.contigs.RAST.CDS.2311

6. Phosphopantetheine Adenylyltransferase (Ec 2.7.7.3)
   ATP + H+ + Pantetheine 4-phosphate => Dephospho-CoA + Diphosphate  (cytosol)
   Genes: ERR1022350.contigs.RAST.CDS.1713

7. Dephospho Coenzyme A Kinase, EC 2.7.1.24
   ATP + Dephospho-CoA => ADP + CoA + H+  (cytosol)
   Genes: ERR1022350.contigs.RAST.CDS.2729

8. (R)-4-Phosphopantothenate:L-Cysteine Ligase Ec:6.3.2.5
   D-4-Phosphopantothenate + CTP + L-cysteine => N-((R)-4-Phosphopantothenoyl)-L-cysteine + CMP + H+ + Diphosphate  (cytosol)
   Genes: ERR1022350.contigs.RAST.CDS.2311